Tryptophan metabolism in Campylobacter jejuni subsp. jejuni 81116
Subsystem of 407148.6 (emmamglass/Bacterial_Pathogens_GENRE_Database), a genome-scale metabolic model of Campylobacter jejuni subsp. jejuni 81116. It holds 4 reactions and 6 genes.
The model file names no subsystems; reactions are grouped by the subsystem or pathway that their identifiers have in BiGG, VMH, KEGG or MetaCyc, so a group may be only a fragment of its pathway.
Identifiers like ruf:TH63_01400 are KEGG genes, often of other species, which seem to stand in for this genome's matching genes.

1. 2-Aminomuconate Aminohydrolase, EC 3.5.99.5
   o-Aminomuconate + H2O => 4-Oxalocrotonate + NH3  (cytosol)
   Genes: ruf:TH63_01400 or plk:CIK06_22400

2. Indole Acetamide Hydrolase, EC 3.5.1.4
   Indole-3-acetamide + H2O => Indoleacetate + NH3  (cytosol)
   Genes: lagg:B0E33_10030 or vei:Veis_0353

3. 3-Indoleacetonitrile aminohydrolase, EC 3.5.5.1
   3-Indoleacetonitrile + 2 H2O <=> NH3 + Indoleacetate  (cytosol)
   Genes: cju:C8J_0997

4. Hydorogen-peroxide:hydrogen-peroxide oxidoreductase, EC 1.11.1.21, 1.11.1.6
   2 3-Hydroxyanthranilate + 4 O2 => 2 O2- + Cinnavalininate + 2 H2O2 + 2 H+  (cytosol)
   Genes: cju:C8J_1303